A KEGG organism pathway
Organism: Wolbachia endosymbiont of Aedes aegypti (Prokaryotes > Bacteria > Alphaproteobacteria > Wolbachia)
Derived from the reference map by orthology, which does not show that the pathway is active here.

Reaction sequence 1 (genes listed for only part of it):
1. D-Fructose 6-phosphate => D-Glucosamine 6-phosphate. L-Glutamine + D-Fructose 6-phosphate <=> L-Glutamate + D-Glucosamine 6-phosphate (R00768, EC 2.6.1.16). Catalysed by glutamine---fructose-6-phosphate transaminase (isomerizing): glmS (L0Z57_02650).
2. D-Glucosamine 6-phosphate <=> alpha-D-Glucosamine 1-phosphate. Reaction R02060. No gene is listed for this step.
3. alpha-D-Glucosamine 1-phosphate => N-Acetyl-alpha-D-glucosamine 1-phosphate. Acetyl-CoA + alpha-D-Glucosamine 1-phosphate <=> CoA + N-Acetyl-alpha-D-glucosamine 1-phosphate (R05332, EC 2.3.1.157). Catalysed by bifunctional UDP-N-acetylglucosamine pyrophosphorylase / glucosamine-1-phosphate N-acetyltransferase: glmU (L0Z57_00650).
4. N-Acetyl-alpha-D-glucosamine 1-phosphate => UDP-N-acetyl-alpha-D-glucosamine. UTP + N-Acetyl-alpha-D-glucosamine 1-phosphate <=> Diphosphate + UDP-N-acetyl-alpha-D-glucosamine (R00416, EC 2.7.7.23). Catalysed by bifunctional UDP-N-acetylglucosamine pyrophosphorylase / glucosamine-1-phosphate N-acetyltransferase: glmU.
5. UDP-N-acetyl-alpha-D-glucosamine => UDP-N-acetyl-3-(1-carboxyvinyl)-D-glucosamine. Phosphoenolpyruvate + UDP-N-acetyl-alpha-D-glucosamine <=> UDP-N-acetyl-3-(1-carboxyvinyl)-D-glucosamine + Orthophosphate (R00660, EC 2.5.1.7). Catalysed by UDP-N-acetylglucosamine 1-carboxyvinyltransferase: murA (L0Z57_05930).
6. UDP-N-acetyl-3-(1-carboxyvinyl)-D-glucosamine => UDP-N-acetylmuramate. UDP-N-acetylmuramate + NAD+ <=> UDP-N-acetyl-3-(1-carboxyvinyl)-D-glucosamine + NADH + H+ (R03191, EC 1.3.1.98). Catalysed by UDP-N-acetylmuramate dehydrogenase: murB (L0Z57_02685). Alternatively: UDP-N-acetylmuramate + NADP+ <=> UDP-N-acetyl-3-(1-carboxyvinyl)-D-glucosamine + NADPH + H+ (R03192, EC 1.3.1.98). Catalysed by UDP-N-acetylmuramate dehydrogenase: murB.

Further reactions:
  UDP-glucose => UDP-glucuronate. UDP-glucose + H2O + 2 NAD+ <=> UDP-glucuronate + 2 NADH + 2 H+ (R00286, EC 1.1.1.22). Catalysed by UDPglucose 6-dehydrogenase: L0Z57_03070.
  D-Mannose 6-phosphate <=> D-Mannose 1-phosphate (R01818, EC 5.4.2.8). Catalysed by phosphomannomutase: L0Z57_03460.

The pathway described above: Amino sugar and nucleotide sugar metabolism - Wolbachia endosymbiont of Aedes aegypti
KEGG pathway weg00520
Class: Metabolism > Glycan biosynthesis and metabolism
